One subsystem of KBase model GCF_001484605.1, a genome-scale metabolic model of Pseudarthrobacter sulfonivorans: 17 reactions and 15 genes.
The model file names no subsystems; reactions are grouped by the subsystem or pathway that their identifiers have in BiGG, VMH, KEGG or MetaCyc, so a group may be only a fragment of its pathway.

1. acetyl-CoA:L-serine O-acetyltransferase, EC 2.3.1.30
   Acetyl-CoA + L-Serine => CoA + O-Acetyl-L-serine  (cytosol)
   Genes: AU252_RS19560
   KEGG R00586

2. O3-acetyl-L-serine:hydrogen-sulfide 2-amino-2-carboxyethyltransferase, EC 2.5.1.47, 2.5.1.65
   H2S + O-Acetyl-L-serine => Acetate + L-Cysteine  (cytosol)
   Genes: AU252_RS19565 or AU252_RS18575
   KEGG R00897

3. O-Acetyl-L-homoserine succinate-lyase (adding cysteine), EC 2.5.1.48
   L-Cysteine + O-Acetyl-L-homoserine <=> Acetate + H+ + Cystathionine  (cytosol)
   Genes: AU252_RS06615
   KEGG R03217

4. L-Cysteine hydrogen-sulfide-lyase (deaminating; pyruvate-forming), EC 4.1.99.1, 4.4.1.1, 4.4.1.28
   H2O + L-Cysteine => NH3 + Pyruvate + H+ + H2S  (cytosol)
   Genes: AU252_RS16405
   KEGG R00782

5. O4-succinyl-L-homoserine:hydrogen sulfide S-(3-amino-3-carboxypropyl)transferase, EC 2.5.1.-, 2.5.1.48
   H2S + O-Succinyl-L-homoserine => Succinate + Homocysteine  (cytosol)
   Genes: AU252_RS11760 and AU252_RS07525
   KEGG R01288

6. S-Adenosyl-L-methionine:L-homocysteine S-methyltransferase, EC 2.1.1.10
   S-Adenosyl-L-methionine + Homocysteine => S-Adenosyl-homocysteine + L-Methionine + H+  (cytosol)
   Genes: AU252_RS04770
   KEGG R00650

7. S-Adenosyl-L-homocysteine hydrolase, EC 3.3.1.1
   H2O + S-Adenosyl-homocysteine <=> Homocysteine + Adenosine  (cytosol)
   Genes: AU252_RS04135
   KEGG R00192

8. 5-Methyltetrahydropteroyltri-L-glutamate:L-homocysteine S-methyltransferase, EC 2.1.1.14
   Homocysteine + 5-Methyltetrahydropteroyltri-L-glutamate <=> L-Methionine + Tetrahydropteroyltri-L-glutamate  (cytosol)
   Genes: AU252_RS20200
   KEGG R04405

9. ATP:L-methionine S-adenosyltransferase, EC 2.5.1.6
   H2O + ATP + L-Methionine => Phosphate + PPi + S-Adenosyl-L-methionine + H+  (cytosol)
   Genes: AU252_RS21050
   KEGG R00177

10. S-adenosyl-L-methionine carboxy-lyase [(5-deoxy-5-adenosyl)(3-aminopropyl)methylsulfonium-forming], EC 4.1.1.50
   S-Adenosyl-L-methionine + H+ => CO2 + S-Adenosylmethioninamine  (cytosol)
   KEGG R00178

11. S-Adenosylmethioninamine:putrescine 3-aminopropyltransferase, EC 2.5.1.16
   Putrescine + S-Adenosylmethioninamine => H+ + 5-Methylthioadenosine + Spermidine  (cytosol)
   Genes: AU252_RS19285
   KEGG R01920

12. L-methionine:oxidized-thioredoxin S-oxidoreductase, EC 1.8.4.13, 1.8.4.14
   H2O + L-Methionine + trdox <=> L-Methionine S-oxide + trdrd  (cytosol)
   Genes: AU252_RS19570
   KEGG R02025

13. O-acetyl-L-homoserine acetate-lyase (L-homocysteine forming)
   H2S2O3 + O-Acetyl-L-homoserine + trdrd => Acetate + H+ + Sulfite + Homocysteine + trdox  (cytosol)
   Genes: AU252_RS11760 and AU252_RS07525
   KEGG R02026

14. 5-Methyltetrahydrofolate:L-homocysteine S-methyltransferase, EC 2.1.1.13
   Homocysteine + 5-Methyltetrahydrofolate <=> L-Methionine + Tetrahydrofolate  (cytosol)
   Genes: AU252_RS13075
   KEGG R00946

15. O-acetyl-L-homoserine:hydrogen sulfide S-(3-amino-3-carboxypropyl)transferase, EC 2.5.1.49, 4.2.99.10
   H2S + O-Acetyl-L-homoserine => Acetate + Homocysteine  (cytosol)
   Genes: AU252_RS11760 and AU252_RS07525
   KEGG R01287

16. O-Succinyl-L-homoserine succinate-lyase (deaminating; 2-oxobutanoate-forming), EC 2.5.1.48, 4.3.1.-
   H2O + O-Succinyl-L-homoserine => NH3 + Succinate + H+ + 2-Oxobutyrate  (cytosol)
   Genes: AU252_RS06615
   KEGG R00999

17. Acetyl-CoA:L-homoserine O-acetyltransferase, EC 2.3.1.31
   Acetyl-CoA + L-Homoserine => CoA + O-Acetyl-L-homoserine  (cytosol)
   Genes: AU252_RS03655
   KEGG R01776

Subsystem: Cysteine and methionine metabolism